blankName (saracardoso/Metabolic_Models), a genome-scale metabolic model of Homo sapiens: subsystems with one or two reactions

Fatty acid desaturation (odd-chain)
1. MAR02288, EC 1.14.19.1
   H+ + heptadecanoyl-CoA + NADPH + O2 -> (10Z)-heptadecenoyl-CoA + 2 H2O + NADP+  (cytosol)
   Genes: SCD or SCD5
2. MAR02289, EC 1.14.19.1
   H+ + heptadecanoyl-CoA + NADPH + O2 -> 9-heptadecenoyl-CoA + 2 H2O + NADP+  (cytosol)
   Genes: SCD or SCD5

Lipoic acid metabolism
1. MAR06397, EC 1.8.1.4
   H+ + lipoic acid + NADH <-> dihydrolipoate + NAD+  (cytosol)
   Genes: DLD

Beta oxidation of odd-chain fatty acids (peroxisomal)
1. MAR03056
   10 CoA + 10 H2O + 10 NAD+ + 10 O2 + tricosanoyl-CoA -> 10 acetyl-CoA + 10 H+ + 10 H2O2 + 10 NADH + propanoyl-CoA  (peroxisome)
   Evidence: PMID 16756494

Urea cycle
1. Carbon-Dioxide:Ammonia Ligase (ADP-Forming, Carbamate-Phosphorylating), EC 6.3.4.16
   2 ATP + CO2 + H2O + NH4+ -> 2 ADP + carbamoyl-phosphate + 3 H+ + Pi  (mitochondria)
   Genes: CPS1
   Evidence: PMID 15897806, 175068, 2893372, 3886433, 4347313, 7248316 Closed in the default model.
2. RE0691C
   4-aminobutanal <-> 1-pyrroline + H2O  (cytosol)
   Evidence: PMID 10047787, 7040832

Vitamin C metabolism
1. RE2898C, EC 1.1.1.188
   monodehydroascorbate -> dehydroascorbic acid + H+  (cytosol)
   Evidence: PMID 11160563

Vitamin B2 metabolism
1. FAD Diphosphatase
   FAD + H2O -> AMP + 2 H+ + FMN  (extracellular)
   Genes: ENPP1

CoA catabolism
1. Lysosomal Acid Phosphorylase (CoA)
   H2O + CoA -> Pi + dephospho-CoA  (extracellular) Closed in the default model.

Hippurate metabolism
1. Benzoyl Coenzyme A Formation
   ATP + CoA + benzoate -> AMP + PPi + Benzoyl Coenzyme A  (mitochondria)
   Evidence: PMID 20849615, 23342949 Closed in the default model.
2. Hippurate (Benzoylglycinate) Formation
   glycine + Benzoyl Coenzyme A -> CoA + H+ + hippurate  (mitochondria)
   Evidence: PMID 20849615, 23342949 Closed in the default model.